Respiration in Pseudomonas aeruginosa 19BR
Subsystem of AGORA2 Pseudomonas aeruginosa 19BR, a genome-scale metabolic model of Pseudomonas aeruginosa 19BR, version 2.01. It holds 32 reactions and 35 genes.
Reactions are grouped by the subsystem they have in other AGORA2 strains.

1. ATP synthase (four protons for one ATP), periplasmatic
   ADP [cytoplasm] + 4 H+ [periplasm] + phosphate [cytoplasm] => ATP [cytoplasm] + H2O [cytoplasm] + 3 H+ [cytoplasm]

2. cytochrome-c oxidase (2 protons), EC 1.9.3.1
   2 Ferrocytochrome C + 2 H+ + 0.5 O2 => 2 Ferricytochrome c + H2O  (cytoplasm)
   Genes: IAI_RS0100570 or IAI_RS0108105 or IAI_RS0108125 or IAI_RS0100575 or IAI_RS0108110 or IAI_RS0108130 or IAI_RS0108115 or IAI_RS0108135 or IAI_RS0108120 or IAI_RS0108140 or IAI_RS0109715 or IAI_RS0123550 or IAI_RS0100585 or WP_031627669.1

3. cytochrome-c oxidase (H+/e- = 2), periplasmatic
   2 Ferrocytochrome C [cytoplasm] + 6 H+ [cytoplasm] + 0.5 O2 [cytoplasm] => 2 Ferricytochrome c [cytoplasm] + H2O [cytoplasm] + 4 H+ [periplasm]

4. cytochrome oxidase bd (ubiquinol-8: 2 protons), periplasmatic
   2 H+ [cytoplasm] + 0.5 O2 [cytoplasm] + Ubiquinol-8 [cytoplasm] => H2O [cytoplasm] + 2 H+ [periplasm] + Ubiquinone-8 [cytoplasm]

5. formate dehydrogenase (quinone-8: 2 protons), periplasmatic
   Formate [cytoplasm] + 3 H+ [cytoplasm] + Ubiquinone-8 [cytoplasm] => CO2 [cytoplasm] + 2 H+ [periplasm] + Ubiquinol-8 [cytoplasm]

6. FMNH2-dependent monooxygenase, EC 1.14.14.5
   Reduced FMN + Isethionic acid + O2 => FMN + glycolaldehyde + H2O + H+ + Sulfite  (cytoplasm)
   Genes: IAI_RS0112590 or IAI_RS0119890 or WP_003160432.1 or WP_003097607.1 or IAI_RS0115005 or IAI_RS0114995 or WP_003091910.1

7. FMNH2-dependent monooxygenase (methanesulfonate), EC 1.14.14.34, 1.14.14.5, 1.14.14.
   Reduced FMN + methanesulfonate + O2 => formaldehyde + FMN + H2O + H+ + Sulfite  (cytoplasm)
   Genes: WP_003091910.1 or IAI_RS0114995 or IAI_RS0115005 or WP_003160432.1 or WP_003097607.1 or IAI_RS0112590 or IAI_RS0119890

8. FMNH2-dependent monooxygenase (ethanesulfonate)
   ethanesulfonate + Reduced FMN + O2 => Acetaldehyde + FMN + H2O + H+ + Sulfite  (cytoplasm)
   Genes: IAI_RS0119890 or IAI_RS0112590 or WP_003160432.1 or IAI_RS0115005 or WP_003097607.1 or IAI_RS0114995 or WP_003091910.1

9. FMNH2-dependent monooxygenase (butanesulfonate), EC 1.14.14.5
   butanesulfonate + Reduced FMN + O2 => Butanal + FMN + H2O + H+ + Sulfite  (cytoplasm)
   Genes: IAI_RS0112590 or IAI_RS0119890 or WP_003097607.1 or WP_003160432.1 or IAI_RS0115005 or IAI_RS0114995 or WP_003091910.1

10. FMN-dependent monooxygenase (hexanesulfonate)
   Reduced FMN + hexanesulfonate + O2 => FMN + H2O + H+ + hexanal + Sulfite  (cytoplasm)
   Genes: WP_003091910.1 or IAI_RS0114995 or IAI_RS0115005 or WP_003160432.1 or WP_003097607.1 or IAI_RS0119890 or IAI_RS0112590

11. FMNH2-dependent monooxygenase (sulfoacetate)
   Reduced FMN + O2 + sulfoacetate => FMN + glyoxylate + H2O + H+ + Sulfite  (cytoplasm)
   Genes: IAI_RS0115005 or WP_003160432.1 or WP_003097607.1 or IAI_RS0119890 or IAI_RS0112590 or WP_003091910.1 or IAI_RS0114995

12. Fe2 NAD oxidoreductase
   2 Fe2+ + H+ + NAD+ <=> 2 Fe3+ + NADH  (cytoplasm)
   Genes: IAI_RS0105015

13. flavin reductase (NAD), EC 1.5.1.36, 1.5.1.41
   H+ + NADH + Riboflavin => NAD+ + Reduced riboflavin  (cytoplasm)
   Genes: IAI_RS0109370

14. ferredoxin oxidoreductase, EC 1.18.1.2
   Reduced ferredoxin + NADP+ <=> Oxidized ferredoxin + H+ + NADPH  (cytoplasm)
   Genes: WP_015648042.1 or IAI_RS0126650 or IAI_RS0119645 or WP_003091832.1

15. hydrogenase (ubiquinone-8: 2 protons), periplasmatic
   Hydrogen [cytoplasm] + 2 H+ [cytoplasm] + Ubiquinone-8 [cytoplasm] => 2 H+ [periplasm] + Ubiquinol-8 [cytoplasm]

16. NADH dehydrogenase (ubiquinone-8 ), EC 1.6.5.3
   H+ + NADH + Ubiquinone-8 => NAD+ + Ubiquinol-8  (cytoplasm)
   Genes: IAI_RS0125640 or IAI_RS0115475 or IAI_RS0114695 or WP_019726352.1

17. NADH dehydrogenase (ubiquinone-8 & 3.5 protons), periplasmatic
   4.5 H+ [cytoplasm] + NADH [cytoplasm] + Ubiquinone-8 [cytoplasm] => 3.5 H+ [periplasm] + NAD+ [cytoplasm] + Ubiquinol-8 [cytoplasm]

18. Nitrate reductase (Ubiquinol-8), periplasmatic
   2 H+ [cytoplasm] + Nitrate [cytoplasm] + Ubiquinol-8 [cytoplasm] => H2O [cytoplasm] + 2 H+ [periplasm] + Nitrite [cytoplasm] + Ubiquinone-8 [cytoplasm]

19. nitrite Reductase (NADH), EC 1.7.1.15
   5 H+ + 3 NADH + Nitrite => 2 H2O + 3 NAD+ + Ammonium  (cytoplasm)
   Genes: 1051003.3.1855_52.peg or 1051003.3.1856_49.peg

20. Nitrite reductase (NADP), EC 1.7.1.4
   5 H+ + 3 NADPH + Nitrite => 2 H2O + 3 NADP+ + Ammonium  (cytoplasm)
   Genes: 1051003.3.1855_52.peg or 1051003.3.1856_49.peg

21. Respiratory nitrate reductase, periplasmic (Ubiquinol), periplasmatic
   Nitrate [periplasm] + Ubiquinol-8 [cytoplasm] => H2O [periplasm] + Nitrite [periplasm] + Ubiquinone-8 [cytoplasm]

22. sn-glycerol 3-phosphate:quinone oxidoreductase
   Glycerol 3-phosphate + Chinone <=> Dihydroxyacetone phosphate + Hydroquinone  (cytoplasm)
   Genes: WP_003098460.1 or IAI_RS0128650

23. Cytochrome oxidase, proton pump (Menaquinol), periplasmatic
   4 H+ [cytoplasm] + Menaquinol 8 [cytoplasm] + 0.5 O2 [cytoplasm] => H2O [cytoplasm] + 4 H+ [periplasm] + Menaquinone 8 [cytoplasm]

24. NADH dehydrogenase (menaquinone-8 & 0 protons), EC 1.6.5.3
   H+ + Menaquinone 8 + NADH => Menaquinol 8 + NAD+  (cytoplasm)
   Genes: IAI_RS0125640 or WP_019726352.1 or IAI_RS0114695 or IAI_RS0115475

25. cytochrome oxidase bd (menaquinol-8: 2 protons), periplasmatic
   2 H+ [cytoplasm] + Menaquinol 8 [cytoplasm] + 0.5 O2 [cytoplasm] => H2O [cytoplasm] + 2 H+ [periplasm] + Menaquinone 8 [cytoplasm]

26. NADH dehydrogenase (menaquinone-8 & 2 protons), periplasmatic
   3 H+ [cytoplasm] + Menaquinone 8 [cytoplasm] + NADH [cytoplasm] => 2 H+ [periplasm] + Menaquinol 8 [cytoplasm] + NAD+ [cytoplasm]

27. Nitrate reductase (Menaquinol-8), periplasmatic
   2 H+ [cytoplasm] + Menaquinol 8 [cytoplasm] + Nitrate [cytoplasm] => H2O [cytoplasm] + 2 H+ [periplasm] + Menaquinone 8 [cytoplasm] + Nitrite [cytoplasm]

28. Respiratory nitrate reductase, periplasmic (Menaquinol), periplasmatic
   Menaquinol 8 [cytoplasm] + Nitrate [periplasm] => H2O [periplasm] + Menaquinone 8 [cytoplasm] + Nitrite [periplasm]

29. Trimethylamine N-oxide reductase (menaquinol 8), EC 1.6.6.9
   H+ + Menaquinol 8 + Trimethylamine N-oxide => H2O + Menaquinone 8 + trimethylamine  (cytoplasm)

30. NADH dehydrogenase (demethylmenaquinone-8 & 2.8 protons), periplasmatic
   2-Demethylmenaquinone 8 [cytoplasm] + 3.8 H+ [cytoplasm] + NADH [cytoplasm] => 2-Demethylmenaquinol 8 [cytoplasm] + 2.8 H+ [periplasm] + NAD+ [cytoplasm]

31. Trimethylamine N-oxide reductase (demethylmenaquinol 8), EC 1.6.6.9
   2-Demethylmenaquinol 8 + H+ + Trimethylamine N-oxide => 2-Demethylmenaquinone 8 + H2O + trimethylamine  (cytoplasm)

32. NADH dehydrogenase (demethylmenaquinone-8 & 0 protons), EC 1.6.5.3
   2-Demethylmenaquinone 8 + H+ + NADH => 2-Demethylmenaquinol 8 + NAD+  (cytoplasm)
   Genes: IAI_RS0125640 or IAI_RS0114695 or WP_019726352.1 or IAI_RS0115475

Genes: IAI_RS0100570, IAI_RS0108105, IAI_RS0108125, IAI_RS0100575, IAI_RS0108110, IAI_RS0108130, IAI_RS0108115, IAI_RS0108135, IAI_RS0108120, IAI_RS0108140, IAI_RS0109715, IAI_RS0123550, IAI_RS0100585, WP_031627669.1, IAI_RS0112590, IAI_RS0119890, WP_003160432.1, WP_003097607.1, IAI_RS0115005, IAI_RS0114995, WP_003091910.1, IAI_RS0105015, IAI_RS0109370, WP_015648042.1, IAI_RS0126650, IAI_RS0119645, WP_003091832.1, IAI_RS0125640, WP_019726352.1, IAI_RS0114695, IAI_RS0115475, 1051003.3.1855_52.peg, 1051003.3.1856_49.peg, WP_003098460.1, IAI_RS0128650